One subsystem of Lactobacillus coryniformis subsp. coryniformis KCTC 3167 (Tjmoutinho/Lactobacillus), a genome-scale metabolic model of Loigolactobacillus coryniformis subsp. coryniformis KCTC 3167 = DSM 20001: 6 reactions and 1 gene.
The model file names no subsystems; reactions are grouped by the subsystem or pathway that their identifiers have in BiGG, VMH, KEGG or MetaCyc, so a group may be only a fragment of its pathway.

reaction | equation | compartment | EC | gene rule | PMID
hydroxycinnamoyl-CoA:anthocyanidin 3,5-diglucoside 5-O-glucoside-6'''-O-hydroxycinnamoyltransferase | 4-Coumaroyl-CoA + Pelargonin ⇌ CoA + Pelargonidin 3-O-beta-D-glucoside 5-O-(6-coumaroyl-beta-D-glucoside) | cytosol | 2.3.1.153 | 913848_._3_._peg_._337 | -
hydroxycinnamoyl-CoA:anthocyanidin 3,5-diglucoside 5-O-glucoside-6'''-O-hydroxycinnamoyltransferase | Caffeoyl-CoA + Cyanin ⇌ CoA + Cyanidin 3-glucoside 5-caffeoylglucoside | cytosol | 2.3.1.153 | 913848_._3_._peg_._337 | -
hydroxycinnamoyl-CoA:anthocyanidin 3,5-diglucoside 5-O-glucoside-6'''-O-hydroxycinnamoyltransferase | Caffeoyl-CoA + Delphin ⇌ CoA + Delphinidin 3-glucoside 5-caffoyl-glucoside | cytosol | 2.3.1.153 | 913848_._3_._peg_._337 | -
hydroxycinnamoyl-CoA:anthocyanidin 3,5-diglucoside 5-O-glucoside-6'''-O-hydroxycinnamoyltransferase | 4-Coumaroyl-CoA + Delphin ⇌ CoA + Delphinidin 3-O-beta-D-glucoside 5-O-(6-coumaroyl-beta-D-glucoside) | cytosol | 2.3.1.153 | 913848_._3_._peg_._337 | -
hydroxycinnamoyl-CoA:anthocyanidin 3,5-diglucoside 5-O-glucoside-6'''-O-hydroxycinnamoyltransferase | Caffeoyl-CoA + Pelargonin ⇌ CoA + Pelargonidin 3-glucoside 5-caffeoylglucoside | cytosol | 2.3.1.153 | 913848_._3_._peg_._337 | -
hydroxycinnamoyl-CoA:anthocyanidin 3,5-diglucoside 5-O-glucoside-6'''-O-hydroxycinnamoyltransferase | 4-Coumaroyl-CoA + Cyanin ⇌ CoA + Cyanidin 3-O-beta-D-glucoside 5-O-(6-coumaroyl-beta-D-glucoside) | cytosol | 2.3.1.153 | 913848_._3_._peg_._337 | -

Subsystem: Anthocyanin biosynthesis